Phospholipid Biosynthesis CL(16:1(9Z)/16:1(9Z)/16:1(9Z)/17:0cycw7) (SMP0001539, PW001524)

Organism: Escherichia coli
Category: Metabolite Pathway / Metabolic

Summary:
Phospholipids are membrane components in E. coli. The major phospholipids of E. coli are phosphatidylethanolamine, phosphatidylglycerol, and cardiolipin. All phospholipids contain sn-glycerol-3-phosphate esterified with fatty acids at the sn-1 and sn-2 positions. The reaction starts from a glycerone phosphate (dihydroxyacetone phosphate) produced in glycolysis. The glycerone phosphate is transformed into an sn-glycerol 3-phosphate (glycerol 3 phosphate) by NADPH-driven glycerol-3-phosphate dehydrogenase. sn-Glycerol 3-phosphate is transformed to a 1-acyl-sn-glycerol 3-phosphate (lysophosphatidic acid). This can be achieved by an sn-glycerol-3-phosphate acyltransferase that interacts either with a long-chain acyl-CoA or with an acyl-[acp]. The 1-acyl-sn-glycerol 3-phosphate is transformed into a 1,2-diacyl-sn-glycerol 3-phosphate (phosphatidic acid) through a 1-acylglycerol-3-phosphate O-acyltransferase. This compound is then converted into a CPD-diacylglycerol through a CTP phosphatidate cytididyltransferase. CPD-diacylglycerol can be transformed either into an L-1-phosphatidylserine or an L-1-phosphatidylglycerol-phosphate through a phosphatidylserine synthase or a phosphatidylglycerophosphate synthase, respectively. The L-1-phosphatidylserine transforms into L-1-phosphatidylethanolamine through a phosphatidylserine decarboxylase. On the other hand, L-1-phosphatidylglycerol-phosphate gets transformed into an L-1-phosphatidyl-glycerol through a phosphatidylglycerophosphatase. These 2 products combine to produce a cardiolipin and an ethanolamine. The L-1 phosphatidyl-glycerol can also interact with cardiolipin synthase resulting in a glycerol and a cardiolipin.

Reactions and transport:
1. Dihydroxyacetone phosphate + Hydrogen Ion + NADPH => NADP + Glycerol 3-phosphate; catalyst: glycerol-3-phosphate dehydrogenase (aerobic) (gpsA); EC 1.1.1.94
2. Acyl carrier protein (acpP) + Glycerol 3-phosphate => Acyl carrier protein (acpP) + LPA(18:1(9Z)/0:0); catalyst: Glycerol-3-phosphate acyltransferase (plsB)
3. LPA(18:1(9Z)/0:0) + Stearoyl-CoA => Coenzyme A + DG(19:1(9Z)/18:1(9Z)/0:0); catalyst: 1-acyl-sn-glycerol-3-phosphate acyltransferase (plsC)
4. Cytidine triphosphate + Hydrogen Ion + DG(19:1(9Z)/18:1(9Z)/0:0) => CDP-DG(19:1(9Z)/18:1(9Z)) + Pyrophosphate; catalyst: Phosphatidate cytidylyltransferase (cdsA)
5. CDP-DG(19:1(9Z)/18:1(9Z)) + Glycerol 3-phosphate => Cytidine monophosphate + Hydrogen Ion + PGP(18:1(9Z)/18:1(9Z)); catalyst: CDP-diacylglycerol--glycerol-3-phosphate 3-phosphatidyltransferase (pgsA)
6. CDP-DG(19:1(9Z)/18:1(9Z)) + L-Serine => Cytidine monophosphate + Hydrogen Ion + PS(19:iso/18:1(9Z)); catalyst: CDP-diacylglycerol--serine O-phosphatidyltransferase (pssA)
7. Acyl carrier protein (acpP) + LPA(18:1(9Z)/0:0) => Acyl carrier protein (acpP) + DG(19:1(9Z)/18:1(9Z)/0:0); catalyst: 1-acyl-sn-glycerol-3-phosphate acyltransferase (plsC)
8. Octadecenoyl-CoA (N-C18:1CoA) + Glycerol 3-phosphate => Coenzyme A + LPA(18:1(9Z)/0:0); catalyst: Glycerol-3-phosphate acyltransferase (plsB)
9. PS(16:0/17:0) + Hydrogen Ion => PE(16:0/17:0cycw7c) + Carbon dioxide; catalyst: Phosphatidylserine decarboxylase proenzyme (psd)
10. PGP(16:1(9Z)/16:1(9Z)) + Water => PG(16:1(9Z)/16:1(9Z)) + Phosphate; catalyst: phosphatidylglycerophosphatase (pgpB, pgpA)
11. PE(16:1(9Z)/17:0) + PG(16:1(9Z)/16:1(9Z)) => CL(16:1(9Z)/16:1(9Z)/16:1(9Z)/17:0cycw7c) + Ethanolamine; catalyst: cardiolipin synthase c (clsC)

Linked pathways:
glycolysis and pyruvate dehydrogenase (SMP00807)

Proteins:
1-acyl-sn-glycerol-3-phosphate acyltransferase (plsC, P26647); Glycerol-3-phosphate dehydrogenase [NAD(P)+] (gpsA, P0A6S7); Phosphatidylglycerophosphatase A (pgpA, P18200); CDP-diacylglycerol--serine O-phosphatidyltransferase (pssA, P23830); Acyl carrier protein (acpP, P0A6A8); Glycerol-3-phosphate acyltransferase (plsB, P0A7A7); CDP-diacylglycerol--glycerol-3-phosphate 3-phosphatidyltransferase (pgsA, P0ABF8); cardiolipin synthase c (clsC, P75919); Phosphatidate cytidylyltransferase (cdsA, P0ABG1); Phosphatidylserine decarboxylase proenzyme (psd, P0A8K1); Phosphatidylglycerophosphatase B (pgpB, P0A924)

Metabolites:
CDP-DG(19:1(9Z)/18:1(9Z)); CL(16:1(9Z)/16:1(9Z)/16:1(9Z)/17:0cycw7c); Carbon dioxide; Coenzyme A; Cytidine monophosphate; Cytidine triphosphate; DG(19:1(9Z)/18:1(9Z)/0:0); Dihydroxyacetone phosphate; Ethanolamine; Glycerol 3-phosphate; Hydrogen Ion; L-Serine; LPA(18:1(9Z)/0:0); NADP; NADPH; Octadecenoyl-CoA (N-C18:1CoA); PE(16:0/17:0cycw7c); PE(16:1(9Z)/17:0); PG(16:1(9Z)/16:1(9Z)); PGP(16:1(9Z)/16:1(9Z)); PGP(18:1(9Z)/18:1(9Z)); PS(16:0/17:0); PS(19:iso/18:1(9Z)); Phosphate; Pyrophosphate; Stearoyl-CoA; Water

References:
PMID 26443744, PMID 8041620, PMID 9278503, PMID 16738553, PMID 10074094, PMID 6251087, PMID 6997313, PMID 1557036, PMID 2995358, PMID 2002065, PMID 9205837, PMID 3042771, PMID 7610040, PMID 3003065, PMID 8195097, PMID 9097040, PMID 2846511, PMID 8940025